Purine and Pyrimidine Biosynthesis in Escherichia coli str. K-12 substr. MG1655
Subsystem of OFructModel (HelgeMonsson/MasterThesis), a genome-scale metabolic model of Escherichia coli str. K-12 substr. MG1655. It holds 29 reactions and 25 genes.
The model file names no subsystems; reactions are grouped by the subsystem or pathway that their identifiers have in BiGG, VMH, KEGG or MetaCyc, so a group may be only a fragment of its pathway.

reaction | equation | compartment | EC | gene rule | PMID
Phosphoribosylaminoimidazole carboxylase (mutase rxn) | 5-amino-1-(5-phospho-D-ribosyl)imidazole-4-carboxylate <=> 5-phosphoribosyl-5-carboxyaminoimidazole | cytosol | 5.4.99.18 | purE [b0523] | -
Aspartate carbamoyltransferase | L-Aspartate + Carbamoyl phosphate => N-Carbamoyl-L-aspartate + H+ + Phosphate | cytosol | 2.1.3.2 | (pyrI [b4244] and pyrB [b4245]) or pyrB [b4245] | -
Dihydroorotase | (S)-Dihydroorotate + H2O <=> N-Carbamoyl-L-aspartate + H+ | cytosol | 3.5.2.3 | pyrC [b1062] | -
CTP synthase (glutamine) | ATP + L-Glutamine + H2O + UTP => ADP + CTP + L-Glutamate + 2 H+ + Phosphate | cytosol | 6.3.4.2 | pyrG [b2780] | -
Dihydoorotic acid dehydrogenase (quinone8) | (S)-Dihydroorotate + Ubiquinone-8 => Orotate + Ubiquinol-8 | cytosol | - | pyrD [b0945] | -
Orotate phosphoribosyltransferase | Orotidine 5'-phosphate + Diphosphate <=> Orotate + 5-Phospho-alpha-D-ribose 1-diphosphate | cytosol | 2.4.2.10 | pyrE [b3642] | -
Glutamine phosphoribosyldiphosphate amidotransferase | L-Glutamine + H2O + 5-Phospho-alpha-D-ribose 1-diphosphate => L-Glutamate + Diphosphate + 5-Phospho-beta-D-ribosylamine | cytosol | 2.4.2.14 | purF [b2312] | -
Phosphoribosylglycinamide synthase | ATP + Glycine + 5-Phospho-beta-D-ribosylamine <=> ADP + N1-(5-Phospho-D-ribosyl)glycinamide + H+ + Phosphate | cytosol | 6.3.4.13 | purD [b4005] | -
Phosphoribosylglycinamide formyltransferase | 10-Formyltetrahydrofolate + N1-(5-Phospho-D-ribosyl)glycinamide <=> N2-Formyl-N1-(5-phospho-D-ribosyl)glycinamide + H+ + 5,6,7,8-Tetrahydrofolate | cytosol | 2.1.2.2 | purN [b2500] | -
Phosphoribosylformylglycinamidine synthase | ATP + N2-Formyl-N1-(5-phospho-D-ribosyl)glycinamide + L-Glutamine + H2O => ADP + 2-(Formamido)-N1-(5-phospho-D-ribosyl)acetamidine + L-Glutamate + H+ + Phosphate | cytosol | 6.3.5.3 | purL [b2557] | -
Phosphoribosylaminoimidazole synthase | ATP + 2-(Formamido)-N1-(5-phospho-D-ribosyl)acetamidine => ADP + 5-amino-1-(5-phospho-D-ribosyl)imidazole + 2 H+ + Phosphate | cytosol | 6.3.3.1 | purM [b2499] | -
Phosphoribosylaminoimidazole carboxylase | 5-amino-1-(5-phospho-D-ribosyl)imidazole + ATP + Bicarbonate => 5-phosphoribosyl-5-carboxyaminoimidazole + ADP + H+ + Phosphate | cytosol | 6.3.4.18 | purK [b0522] | -
Phosphoribosylaminoimidazolecarboxamide formyltransferase | 10-Formyltetrahydrofolate + 5-Amino-1-(5-Phospho-D-ribosyl)imidazole-4-carboxamide <=> 5-Formamido-1-(5-phospho-D-ribosyl)imidazole-4-carboxamide + 5,6,7,8-Tetrahydrofolate | cytosol | 2.1.2.3 | purH [b4006] | -
IMP cyclohydrolase | H2O + IMP <=> 5-Formamido-1-(5-phospho-D-ribosyl)imidazole-4-carboxamide | cytosol | 2.1.2.3, 3.5.4.10 | purH [b4006] | -
GAR transformylase-T | ATP + Formate + N1-(5-Phospho-D-ribosyl)glycinamide => ADP + N2-Formyl-N1-(5-phospho-D-ribosyl)glycinamide + H+ + Phosphate | cytosol | 2.1.2, 2.1.2.- | purT [b1849] | -
Dihydroorotic acid (menaquinone-8) | (S)-Dihydroorotate + Menaquinone 8 => Menaquinol 8 + Orotate | cytosol | - | pyrD [b0945] | -
Orotidine-5'-phosphate decarboxylase | H+ + Orotidine 5'-phosphate => CO2 + UMP | cytosol | 4.1.1.23 | pyrF [b1281] | -
Purine Nucleoside Phorphoramidase | GMP-N-?-(N-?-acetyl lysine methyl ester) 5'-phosphoramidate + H2O => GMP + N-?-acetyl lysine methyl ester | cytosol | - | hinT [b1103] | -
GMP reductase | GMP + 2 H+ + NADPH => IMP + NADP+ + Ammonium | cytosol | 1.7.1.7 | guaC [b0104] | -
Adenylosuccinate synthase | L-Aspartate + GTP + IMP => N6-(1,2-Dicarboxyethyl)-AMP + GDP + 2 H+ + Phosphate | cytosol | 6.3.4.4 | purA [b4177] | -
Adenylsuccinate lyase | N6-(1,2-Dicarboxyethyl)-AMP <=> AMP + Fumarate | cytosol | 4.3.2.2 | purB [b1131] | -
Adenylosuccinate lyase | (S)-2-[5-Amino-1-(5-phospho-D-ribosyl)imidazole-4-carboxamido]succinate <=> 5-Amino-1-(5-Phospho-D-ribosyl)imidazole-4-carboxamide + Fumarate | cytosol | 4.3.2.2 | purB [b1131] | -
Fumarate dependent DHORD | (S)-Dihydroorotate + Fumarate => Orotate + Succinate | cytosol | 1.3.98.1 | - | -
IMP dehydrogenase | H2O + IMP + NAD+ => H+ + NADH + Xanthosine 5'-phosphate | cytosol | 1.1.1.205 | guaB [b2508] | -
GMP synthase | ATP + Ammonium + Xanthosine 5'-phosphate => AMP + GMP + 2 H+ + Diphosphate | cytosol | 6.3.5.2 | guaA [b2507] | -
GMP synthase | ATP + L-Glutamine + H2O + Xanthosine 5'-phosphate => AMP + L-Glutamate + GMP + 2 H+ + Diphosphate | cytosol | 6.3.5.2 | guaA [b2507] | -
Phosphoribosylaminoimidazolesuccinocarboxamide synthase | 5-amino-1-(5-phospho-D-ribosyl)imidazole-4-carboxylate + L-Aspartate + ATP => (S)-2-[5-Amino-1-(5-phospho-D-ribosyl)imidazole-4-carboxamido]succinate + ADP + H+ + Phosphate | cytosol | 6.3.2.6 | purC [b2476] | -
Pseudouridine kinase | ATP + Pseudouridine => ADP + H+ + Pseudouridine 5 phosphate | cytosol | - | psuK [b2166] | -
YUMP synthetase | Alpha-D-Ribose 5-phosphate + Uracil <=> H2O + Pseudouridine 5 phosphate | cytosol | - | psuG [b2165] | -

Genes: purB, purA, purH, purK, purE, pyrI, pyrB, pyrG, pyrD, pyrC, purN, purT, purF, guaC, guaA, guaB, pyrF, pyrE, hinT, purD, purM, purC, purL, psuK, psuG